One subsystem of Path2Models BMID000000142011, a genome-scale metabolic model of Herbaspirillum seropedicae (strain SmR1): 40 reactions and 75 genes.
The model assigns no subsystems; reactions are grouped by the KEGG pathway of their KEGG reaction, so a group may be only a fragment of its pathway. Arrows are two-way because the pipeline did not curate directions.

1. D-fructose-1,6-bisphosphate D-glyceraldehyde-3-phosphate-lyase (glycerone-phosphate-forming), EC 4.1.2.13
   D-fructofuranose 1,6-bisphosphate(4-) <=> D-glyceraldehyde 3-phosphate + glycerone phosphate  (intracellular)
   Genes: Hsero_0672 or MetaCyc_GCTT_672_MONOMER

2. D-glyceraldehyde-3-phosphate:NAD+ oxidoreductase (phosphorylating), EC 1.2.1.12, 1.2.1.13, 1.2.1.59
   H(+) + NADH(2-) + 3-phosphonato-D-glyceroyl phosphate(4-) <=> D-glyceraldehyde 3-phosphate + NAD(+) + phosphate  (intracellular)
   Genes: Hsero_1417 or MetaCyc_GCTT_1417_MONOMER

3. D-glyceraldehyde-3-phosphate aldose-ketose-isomerase, EC 5.3.1.1
   glycerone phosphate <=> D-glyceraldehyde 3-phosphate  (intracellular)
   Genes: Hsero_1765 or MetaCyc_GCTT_1765_MONOMER

4. D-glyceraldehyde-3-phosphate:NADP+ oxidoreductase (phosphorylating), EC 1.2.1.13, 1.2.1.59
   H(+) + 3-phosphonato-D-glyceroyl phosphate(4-) + NADPH <=> NADP(+) + D-glyceraldehyde 3-phosphate + phosphate  (intracellular)
   Genes: Hsero_1417

5. Acetaldehyde:NADP+ oxidoreductase, EC 1.2.1.3, 1.2.1.4, 1.2.1.5
   H2O + NADP(+) + acetaldehyde <=> 2 H(+) + acetate + NADPH  (intracellular)
   Genes: Hsero_1022 or Hsero_1896 or Hsero_2254

6. Acetaldehyde:NAD+ oxidoreductase, EC 1.17.1.4, 1.2.1.18, 1.2.1.19, 1.2.1.21, 1.2.1.22, 1.2.1.24, 1.2.1.28, 1.2.1.3, 1.2.1.31, 1.2.1.32, 1.2.1.36, 1.2.1.39, 1.2.1.41, 1.2.1.46, 1.2.1.47, 1.2.1.48, 1.2.1.5, 1.2.1.69, 1.2.1.8, 1.5.1.12
   H2O + acetaldehyde + NAD(+) <=> 2 H(+) + NADH(2-) + acetate  (intracellular)
   Genes: Hsero_1022 or Hsero_1896 or Hsero_2254 or MetaCyc_GCTT_4130_MONOMER or MetaCyc_GCTT_4769_MONOMER

7. Acetate:CoA ligase (AMP-forming), EC 6.2.1.1
   diphosphate(3-) + AMP + acetyl-CoA(4-) <=> CoA + acetate + ATP  (intracellular)
   Genes: Hsero_0019 or Hsero_0924 or Hsero_1545 or MetaCyc_GCTT_19_MONOMER or MetaCyc_GCTT_924_MONOMER or MetaCyc_GCTT_1545_MONOMER

8. Acetate:CoA ligase (ADP-forming), EC 6.2.1.13
   CoA + acetate + ATP <=> acetyl-CoA(4-) + ADP + phosphate  (intracellular)
   Genes: Hsero_0019 or Hsero_0924 or Hsero_1545

9. acetyl-CoA:enzyme N6-(dihydrolipoyl)lysine S-acetyltransferase, EC 2.3.1.12
   dihydrolipoylprotein + acetyl-CoA(4-) <=> CoA + [Dihydrolipoyllysine-residue acetyltransferase] S-acetyldihydrolipoyllysine  (intracellular)
   Genes: Hsero_1454 or Hsero_1453 or Hsero_1455 or Hsero_2967 or Hsero_3978

10. R03270, EC 1.2.4.1
   H(+) + [Dihydrolipoyllysine-residue acetyltransferase] S-acetyldihydrolipoyllysine + Thiamine diphosphate <=> 2-Hydroxyethyl-ThPP + Enzyme N6-(lipoyl)lysine  (intracellular)
   Genes: Hsero_1453 or Hsero_3978 or Hsero_1454 or Hsero_1455 or Hsero_2967

11. pyruvate:thiamin diphosphate acetaldehydetransferase (decarboxylating), EC 1.2.4.1, 2.2.1.6, 4.1.1.1
   H(+) + H(+) + pyruvate + Thiamine diphosphate <=> CO(2) + 2-Hydroxyethyl-ThPP  (intracellular)
   Genes: Hsero_1453 or Hsero_3978 or Hsero_1735 or Hsero_1736 or Hsero_3951 or Hsero_1454 or Hsero_1455 or Hsero_2967 or MetaCyc_GCTT_2269_MONOMER or MetaCyc_GCTT_1453_MONOMER or MetaCyc_GCTT_3978_MONOMER

12. GTP:oxaloacetate carboxy-lyase (adding GTP;phosphoenolpyruvate-forming), EC 4.1.1.32
   H(+) + oxaloacetate + GTP <=> CO(2) + GDP(2-) + phosphoenolpyruvate  (intracellular)
   Genes: Hsero_4312 or Hsero_2925 or MetaCyc_GCTT_4312_MONOMER

13. ITP:oxaloacetate carboxy-lyase (adding ITP; phosphoenolpyruvate-forming), EC 4.1.1.32, 4.1.1.49
   H(+) + CO(2) + phosphoenolpyruvate + IDP <=> ITP(3-) + oxaloacetate  (intracellular)
   Genes: Hsero_4312 or Hsero_2925

14. ATP:oxaloacetate carboxy-lyase (transphosphorylating;phosphoenolpyruvate-forming), EC 4.1.1.49
   CO(2) + ADP + phosphoenolpyruvate <=> ATP + oxaloacetate  (intracellular)
   Genes: Hsero_2925 or Hsero_4312

15. pyruvate:ferredoxin 2-oxidoreductase (CoA-acetylating), EC 1.2.7.-, 1.2.7.1
   H(+) + CO(2) + reduced ferredoxin + acetyl-CoA(4-) <=> CoA + oxidized ferredoxin + pyruvate  (intracellular)
   Genes: Hsero_1453 or Hsero_1454 or Hsero_1455 or Hsero_2967 or Hsero_3978

16. ATP:pyruvate 2-O-phosphotransferase, EC 2.7.1.40
   pyruvate + ATP <=> H(+) + ADP + phosphoenolpyruvate  (intracellular)
   Genes: Hsero_0671 or Hsero_2956 or Hsero_2195 or MetaCyc_GCTT_671_MONOMER

17. 2-phospho-D-glycerate hydro-lyase (phosphoenolpyruvate-forming), EC 4.2.1.11
   H2O + phosphoenolpyruvate <=> 2-phospho-D-glycerate  (intracellular)
   Genes: Hsero_2770 or MetaCyc_GCTT_2770_MONOMER or MetaCyc_GCTT_4124_MONOMER

18. 2-Phospho-D-glycerate 2,3-phosphomutase, EC 5.4.2.1, 5.4.2.4
   3-phospho-D-glycerate <=> 2-phospho-D-glycerate  (intracellular)
   Genes: Hsero_0163 or Hsero_0410 or MetaCyc_GCTT_163_MONOMER or MetaCyc_GCTT_410_MONOMER or MetaCyc_GCTT_1960_MONOMER

19. (S)-Lactate:NAD+ oxidoreductase, EC 1.1.1.27
   H(+) + NADH(2-) + pyruvate <=> (S)-lactate + NAD(+)  (intracellular)
   Genes: Hsero_2594 or MetaCyc_GCTT_244_MONOMER or MetaCyc_GCTT_3330_MONOMER

20. ethanol:NAD+ oxidoreductase, EC 1.1.1.1, 1.1.1.6, 1.1.1.71, 1.1.1.78
   H(+) + NADH(2-) + acetaldehyde <=> ethanol + NAD(+)  (intracellular)
   Genes: Hsero_0964 or Hsero_2713 or Hsero_2795 or MetaCyc_GCTT_960_MONOMER or MetaCyc_GCTT_964_MONOMER or MetaCyc_GCTT_1084_MONOMER or MetaCyc_GCTT_2713_MONOMER or MetaCyc_GCTT_2795_MONOMER or MetaCyc_GCTT_3111_MONOMER or MetaCyc_GCTT_4489_MONOMER

21. Ethanol:NADP+ oxidoreductase, EC 1.1.1.1, 1.1.1.184, 1.1.1.191, 1.1.1.2, 1.1.1.21, 1.1.1.215, 1.1.1.263, 1.1.1.265, 1.1.1.283, 1.1.1.71, 1.1.1.72, 1.1.1.79, 1.1.1.91
   H(+) + NADPH + acetaldehyde <=> ethanol + NADP(+)  (intracellular)
   Genes: Hsero_0964 or Hsero_2713 or Hsero_2795

22. ethanol:cytochrome c oxidoreductase, EC 1.1.2.8
   2 H(+) + 2 ferrocytochrome c + acetaldehyde <=> 2 ferricytochrome c + ethanol  (intracellular)
   Genes: Hsero_0964 or Hsero_2713 or Hsero_2795

23. ethanol:cytochrome c oxidoreductase, EC 1.1.2.7
   2 H(+) + 2 a reduced cytochrome cL + acetaldehyde <=> ethanol + 2 Cytochrome cL  (intracellular)
   Genes: Hsero_0964 or Hsero_2713 or Hsero_2795

24. enzyme N6-(dihydrolipoyl)lysine:NAD+ oxidoreductase, EC 1.8.1.4
   H(+) + NADH(2-) + Enzyme N6-(lipoyl)lysine <=> dihydrolipoylprotein + NAD(+)  (intracellular)
   Genes: Hsero_1455 or Hsero_2967 or Hsero_2968 or Hsero_2969 or Hsero_1453 or Hsero_1454 or Hsero_3978

25. D-Fructose-1,6-bisphosphate 1-phosphohydrolase, EC 3.1.3.11
   H2O + D-fructofuranose 1,6-bisphosphate(4-) <=> beta-D-fructofuranose 6-phosphate(2-) + phosphate  (intracellular)
   Genes: Hsero_3549 or MetaCyc_GCTT_3549_MONOMER

26. alpha-D-Glucose 6-phosphate ketol-isomerase, EC 5.3.1.9
   beta-D-fructofuranose 6-phosphate(2-) <=> alpha-D-glucose 6-phosphate(2-)  (intracellular)
   Genes: Hsero_1099 or Hsero_2497 or MetaCyc_GCTT_1099_MONOMER or MetaCyc_GCTT_2497_MONOMER

27. alpha-D-Glucose 1-phosphate 1,6-phosphomutase, EC 5.4.2.10, 5.4.2.2, 5.4.2.5, 5.4.2.6, 5.4.2.8
   alpha-D-glucose 6-phosphate(2-) <=> alpha-D-glucose 1-phosphate(2-)  (intracellular)
   Genes: Hsero_0472 or Hsero_2663 or MetaCyc_GCTT_2663_MONOMER

28. alpha-D-Glucose 6-phosphate ketol-isomerase, EC 5.1.3.15, 5.3.1.9
   alpha-D-glucose 6-phosphate(2-) <=> beta-D-glucose 6-phosphate(2-)  (intracellular)
   Genes: Hsero_1099 or Hsero_2497 or Hsero_1470

29. D-glucose-6-phosphate aldose-ketose-isomerase, EC 5.3.1.9
   beta-D-fructofuranose 6-phosphate(2-) <=> beta-D-glucose 6-phosphate(2-)  (intracellular)
   Genes: Hsero_1099 or Hsero_2497 or MetaCyc_GCTT_443_MONOMER or MetaCyc_GCTT_1099_MONOMER or MetaCyc_GCTT_2497_MONOMER

30. ATP:beta-D-glucose 6-phosphotransferase, EC 2.7.1.1, 2.7.1.2
   H(+) + beta-D-glucose 6-phosphate(2-) + ADP <=> beta-D-glucose + ATP  (intracellular)
   Genes: Hsero_3580 or MetaCyc_GCTT_1500_MONOMER or MetaCyc_GCTT_3580_MONOMER

31. D-glucose 1-epimerase, EC 5.1.3.3
   beta-D-glucose <=> alpha-D-glucose  (intracellular)
   Genes: Hsero_4492

32. ATP:alpha-D-glucose 6-phosphotransferase, EC 2.7.1.1, 2.7.1.2
   H(+) + alpha-D-glucose 6-phosphate(2-) + ADP <=> ATP + alpha-D-glucose  (intracellular)
   Genes: Hsero_3580

33. alpha-D-Glucose 6-phosphate phosphohydrolase, EC 3.1.3.9
   H2O + alpha-D-glucose 6-phosphate(2-) <=> phosphate + alpha-D-glucose  (intracellular)
   Genes: Hsero_3580

34. Polyphosphate:D-glucose 6-phosphotransferase, EC 2.7.1.63
   an oligophosphate + alpha-D-glucose <=> an oligophosphate + alpha-D-glucose 6-phosphate(2-)  (intracellular)
   Genes: Hsero_3580

35. Polyphosphate:D-glucose 6-phosphotransferase, EC 2.7.1.63
   beta-D-glucose + an oligophosphate <=> an oligophosphate + beta-D-glucose 6-phosphate(2-)  (intracellular)
   Genes: Hsero_3580

36. ADP:D-glucose 6-phosphotransferase, EC 2.7.1.147
   H(+) + AMP + beta-D-glucose 6-phosphate(2-) <=> beta-D-glucose + ADP  (intracellular)
   Genes: Hsero_3580

37. ADP:D-glucose 6-phosphotransferase, EC 2.7.1.147
   H(+) + AMP + alpha-D-glucose 6-phosphate(2-) <=> ADP + alpha-D-glucose  (intracellular)
   Genes: Hsero_3580

38. ATP:D-fructose-6-phosphate 1-phosphotransferase, EC 2.7.1.11
   H(+) + D-fructofuranose 1,6-bisphosphate(4-) + ADP <=> ATP + beta-D-fructofuranose 6-phosphate(2-)  (intracellular)
   Genes: Hsero_3549

39. ADP:D-fructose-6-phosphate 1-phosphotransferase, EC 2.7.1.146
   H(+) + AMP + D-fructofuranose 1,6-bisphosphate(4-) <=> ADP + beta-D-fructofuranose 6-phosphate(2-)  (intracellular)
   Genes: Hsero_3549

40. ATP:3-phospho-D-glycerate 1-phosphotransferase, EC 2.7.2.3
   3-phosphonato-D-glyceroyl phosphate(4-) + ADP <=> 3-phospho-D-glycerate + ATP  (intracellular)
   Genes: Hsero_0670 or MetaCyc_GCTT_670_MONOMER

Subsystem: Glycolysis / Gluconeogenesis